A KEGG organism pathway
Organism: Helicobacter pylori 2018 (Prokaryotes > Bacteria > Campylobacterota > Helicobacter) (part 2 of 2)
Genes are placed on KEGG's reference pathway by orthology. The organism may not use every step.

[Further reactions]
* trans,trans-Farnesyl diphosphate <=> di-trans,poly-cis-Undecaprenyl diphosphate. trans,trans-Farnesyl diphosphate + 8 Isopentenyl diphosphate <=> di-trans,poly-cis-Undecaprenyl diphosphate + 8 Diphosphate (R06447, EC 2.5.1.31). Catalysed by undecaprenyl diphosphate synthase: hp2018_1180.
* trans,trans-Farnesyl diphosphate <=> all-trans-Octaprenyl diphosphate. trans,trans-Farnesyl diphosphate + 5 Isopentenyl diphosphate <=> all-trans-Octaprenyl diphosphate + 5 Diphosphate (R09248, EC 2.5.1.90). Catalysed by octaprenyl-diphosphate synthase: ispB (hp2018_0250).
* Acyl-carrier protein + Malonyl-CoA <=> Malonyl-[acyl-carrier protein]. Malonyl-CoA + Acyl-carrier protein <=> CoA + Malonyl-[acyl-carrier protein] (R01626, EC 2.3.1.39). Catalysed by [acyl-carrier-protein] S-malonyltransferase: hp2018_0099.
* Acetyl-CoA <=> Malonyl-CoA. ATP + Acetyl-CoA + HCO3- <=> ADP + Orthophosphate + Malonyl-CoA (R00742, EC 6.4.1.2). Catalysed by acetyl-CoA carboxylase, biotin carboxylase subunit: accC (hp2018_1041); acetyl-CoA carboxylase carboxyl transferase subunit alpha: accA (hp2018_0543); acetyl-CoA carboxylase carboxyl transferase subunit beta: accD (hp2018_0936); acetyl-CoA carboxylase biotin carboxyl carrier protein: accB (hp2018_1040).
* Malonyl-CoA <=> Dodecanoyl-[acyl-carrier protein]. Malonyl-CoA + Acetyl-CoA <=> Dodecanoyl-[acyl-carrier protein] (R11671). Catalysed by 3-oxoacyl-[acyl-carrier protein] reductase: fabG (hp2018_0546); enoyl-[acyl-carrier protein] reductase I: hp2018_0202; [acyl-carrier-protein] S-malonyltransferase: hp2018_0099.
* L-Aspartate <=> Oxaloacetate. L-Aspartate + 2-Oxoglutarate <=> Oxaloacetate + L-Glutamate (R00355, EC 2.6.1.1). Catalysed by aspartate aminotransferase: hp2018_0661.
* Pyruvate <=> Phosphoenolpyruvate. ATP + Pyruvate + H2O <=> AMP + Phosphoenolpyruvate + Orthophosphate (R00199, EC 2.7.9.2). Catalysed by pyruvate, water dikinase: ppsA (hp2018_0129).
* Pyruvate <=> Acetyl-CoA. 2 Reduced ferredoxin + Acetyl-CoA + CO2 + 2 H+ <=> 2 Oxidized ferredoxin + Pyruvate + CoA (R01196, EC 1.2.7.1, 1.2.7.11). Catalysed by pyruvate ferredoxin oxidoreductase alpha subunit: hp2018_1066; pyruvate ferredoxin oxidoreductase beta subunit: hp2018_1067; pyruvate ferredoxin oxidoreductase delta subunit: hp2018_1065; pyruvate ferredoxin oxidoreductase gamma subunit: hp2018_1064; 2-oxoglutarate/2-oxoacid ferredoxin oxidoreductase subunit alpha: oorA (hp2018_0579); 2-oxoglutarate/2-oxoacid ferredoxin oxidoreductase subunit beta: oorB (hp2018_0580).
* 4-Coumarate <=> 4-Hydroxystyrene. 4-Coumarate <=> 4-Hydroxystyrene + CO2 (R02952, EC 4.1.1.102). Catalysed by flavin prenyltransferase: ubiX.
* L-Tyrosine <=> 3-(4-Hydroxyphenyl)pyruvate. L-Tyrosine + 2-Oxoglutarate <=> 3-(4-Hydroxyphenyl)pyruvate + L-Glutamate (R00734, EC 2.6.1.1). Catalysed by aspartate aminotransferase: hp2018_0661.
* Dimethylallyl diphosphate <=> tRNA containing 6-isopentenyladenosine. Dimethylallyl diphosphate + tRNA adenine <=> Diphosphate + tRNA containing 6-isopentenyladenosine (R01122, EC 2.5.1.75). Catalysed by tRNA dimethylallyltransferase: hp2018_1355.
* Dimethylallyl diphosphate <=> 1-Hydroxy-2-methyl-2-butenyl 4-diphosphate. Dimethylallyl diphosphate + 2 Oxidized ferredoxin + H2O <=> 1-Hydroxy-2-methyl-2-butenyl 4-diphosphate + 2 Reduced ferredoxin + 2 H+ (R08210, EC 1.17.7.4). Catalysed by 4-hydroxy-3-methylbut-2-en-1-yl diphosphate reductase: hp2018_1010.
* Chorismate <=> 3-[(1-Carboxyvinyl)oxy]benzoate. Chorismate <=> 3-[(1-Carboxyvinyl)oxy]benzoate + H2O (R10666, EC 4.2.1.151). Catalysed by chorismate dehydratase: hp2018_0762.
* 3-[(1-Carboxyvinyl)oxy]benzoate <=> 6-Amino-6-deoxyfutalosine. S-Adenosyl-L-methionine + 3-[(1-Carboxyvinyl)oxy]benzoate + H2O <=> 6-Amino-6-deoxyfutalosine + L-Methionine + HCO3- (R10667, EC 2.5.1.120). Catalysed by aminodeoxyfutalosine synthase: hp2018_0645.
* 6-Amino-6-deoxyfutalosine <=> Dehypoxanthine futalosine. 6-Amino-6-deoxyfutalosine + H2O <=> Dehypoxanthine futalosine + Adenine (R10668, EC 3.2.2.30). Catalysed by adenosylhomocysteine/aminodeoxyfutalosine nucleosidase: hp2018_0098.
* Dehypoxanthine futalosine <=> Cyclic dehypoxanthine futalosine. Dehypoxanthine futalosine + S-Adenosyl-L-methionine <=> Cyclic dehypoxanthine futalosine + 5'-Deoxyadenosine + L-Methionine (R08588, EC 1.21.98.1). Catalysed by cyclic dehypoxanthinyl futalosine synthase: hp2018_0647.
* Cyclic dehypoxanthine futalosine <=> 1,4-Dihydroxy-6-naphthoate. Cyclic dehypoxanthine futalosine <=> 1,4-Dihydroxy-6-naphthoate + Glycerone (R08589, EC 4.1.99.29). Catalysed by 5,8-dihydroxy-2-naphthoate synthase: hp2018_0160.
* 6-Amino-6-deoxyfutalosine <=> Futalosine. 6-Amino-6-deoxyfutalosine + H2O <=> Futalosine + Ammonia (R10695, EC 3.5.4.40). Catalysed by aminodeoxyfutalosine deaminase: hp2018_0277.
* 2-Oxoglutarate <=> Succinyl-CoA. 2 Reduced ferredoxin + Succinyl-CoA + CO2 + 2 H+ <=> 2 Oxidized ferredoxin + 2-Oxoglutarate + CoA (R01197, EC 1.2.7.11, 1.2.7.3). Catalysed by 2-oxoglutarate/2-oxoacid ferredoxin oxidoreductase subunit alpha: oorA; 2-oxoglutarate/2-oxoacid ferredoxin oxidoreductase subunit beta: oorB; 2-oxoglutarate ferredoxin oxidoreductase subunit delta: oorD (hp2018_0578); 2-oxoglutarate ferredoxin oxidoreductase subunit gamma: oorC (hp2018_0581).
* Uroporphyrinogen I <=> Coproporphyrinogen I. Uroporphyrinogen I <=> Coproporphyrinogen I + 4 CO2 (R04972, EC 4.1.1.37). Catalysed by uroporphyrinogen decarboxylase: hemE.
* Heme <=> Biliverdin-IX-delta. Heme + 3 Reduced acceptor + 3 Oxygen <=> Biliverdin-IX-delta + CO + Fe2+ + 3 Acceptor + 3 H2O (R11816, EC 1.14.99.58). Catalysed by heme oxygenase (biliverdin-IX-beta and delta-forming): hp2018_0327.
* 3-Phospho-D-glycerate <=> 3-Phospho-D-glyceroyl phosphate. ATP + 3-Phospho-D-glycerate <=> ADP + 3-Phospho-D-glyceroyl phosphate (R01512, EC 2.7.2.3). Catalysed by phosphoglycerate kinase: pgk (hp2018_1308).
* 3-Phospho-D-glycerate <=> 3-Phosphonooxypyruvate. 3-Phospho-D-glycerate + NAD+ <=> 3-Phosphonooxypyruvate + NADH + H+ (R01513, EC 1.1.1.95). Catalysed by D-3-phosphoglycerate dehydrogenase / 2-oxoglutarate reductase: serA (hp2018_1013).
* L-Serine <=> Pyruvate. L-Serine <=> Pyruvate + Ammonia (R00220, EC 4.3.1.17). Catalysed by L-serine dehydratase: hp2018_0140.
* L-Serine <=> O-Phospho-L-serine. O-Phospho-L-serine + H2O <=> L-Serine + Orthophosphate (R00582, EC 3.1.3.3). Catalysed by phosphoserine phosphatase: serB (hp2018_0643).
* L-Cystathionine <=> L-Homocysteine. L-Cystathionine + H2O <=> L-Homocysteine + Ammonia + Pyruvate (R01286, EC 4.4.1.13). Catalysed by cysteine-S-conjugate beta-lyase: hp2018_0115.
* 2-Oxo-5-methylthiopentanoic acid <=> Homomethionine. 2-Oxo-5-methylthiopentanoic acid + L-Amino acid <=> Homomethionine + 2-Oxo acid (R08622, EC 2.6.1.-). Catalysed by branched-chain amino acid aminotransferase: ilvE.
* 2-Phospho-D-glycerate <=> Phosphoenolpyruvate. 2-Phospho-D-glycerate <=> Phosphoenolpyruvate + H2O (R00658, EC 4.2.1.11). Catalysed by enolase 1/2/3: eno (hp2018_0162).
* 2-Phospho-D-glycerate <=> 3-Phospho-D-glycerate (R01518, EC 5.4.2.12). Catalysed by 2,3-bisphosphoglycerate-independent phosphoglycerate mutase: pgm (hp2018_0958).
* Ammonia <=> L-Glutamine. L-Glutamine + H2O <=> L-Glutamate + Ammonia (R00256, EC 6.3.5.5). Catalysed by carbamoyl-phosphate synthase large subunit: carB; carbamoyl-phosphate synthase small subunit: hp2018_1198.
* L-Proline <=> (S)-1-Pyrroline-5-carboxylate. L-Proline + NAD+ <=> (S)-1-Pyrroline-5-carboxylate + NADH + H+ (R01248, EC 1.5.1.2). Catalysed by pyrroline-5-carboxylate reductase: proC (hp2018_1116).
* L-Proline <=> (S)-1-Pyrroline-5-carboxylate. L-Proline + NADP+ <=> (S)-1-Pyrroline-5-carboxylate + NADPH + H+ (R01251, EC 1.5.1.2). Catalysed by pyrroline-5-carboxylate reductase: proC.
* L-Proline <=> (S)-1-Pyrroline-5-carboxylate. L-Proline + Quinone <=> (S)-1-Pyrroline-5-carboxylate + Hydroquinone (R01253, EC 1.5.5.2). Catalysed by RHH-type transcriptional regulator, proline utilization regulon repressor / proline dehydrogenase / delta 1-pyrroline-5-carboxylate dehydrogenase: hp2018_0060.
* Phosphatidate <=> CDP-diacylglycerol. CDP-diacylglycerol + H2O <=> CMP + Phosphatidate (R01797, EC 3.6.1.26). Catalysed by CDP-diacylglycerol pyrophosphatase: hp2018_0852.
* CDP-diacylglycerol <=> Phosphatidylserine. CDP-diacylglycerol + L-Serine <=> CMP + Phosphatidylserine (R01800, EC 2.7.8.8). Catalysed by CDP-diacylglycerol---serine O-phosphatidyltransferase: hp2018_0383.
* Phosphatidylserine <=> Phosphatidylethanolamine. Phosphatidylserine <=> Phosphatidylethanolamine + CO2 (R02055, EC 4.1.1.65). Catalysed by phosphatidylserine decarboxylase: psd (hp2018_1321).
* Phosphatidate <=> CDP-diacylglycerol. CTP + Phosphatidate <=> Diphosphate + CDP-diacylglycerol (R01799, EC 2.7.7.41). Catalysed by phosphatidate cytidylyltransferase: hp2018_0223.
* Phosphatidate <=> 1-Acyl-sn-glycerol 3-phosphate. Phosphatidate + CoA <=> 1-Acyl-sn-glycerol 3-phosphate + Acyl-CoA (R02241, EC 2.3.1.51). Catalysed by 1-acyl-sn-glycerol-3-phosphate acyltransferase: plsC (hp2018_1311).
* 1,2-Diacyl-sn-glycerol <=> Phosphatidate. ATP + 1,2-Diacyl-sn-glycerol <=> ADP + Phosphatidate (R02240, EC 2.7.1.107). Catalysed by diacylglycerol kinase (ATP): dgkA (hp2018_0687).
* Phosphatidylcholine <=> (9Z,12Z,15Z)-Octadecatrienoic acid. Phosphatidylcholine + H2O <=> 1-Acyl-sn-glycero-3-phosphocholine + (9Z,12Z,15Z)-Octadecatrienoic acid (R07859, EC 3.1.1.4). Catalysed by phospholipase A1/A2: hp2018_0480.
* Phosphatidylcholine <=> (9Z,12Z,15Z)-Octadecatrienoic acid. Phosphatidylcholine + H2O <=> 2-Acyl-sn-glycero-3-phosphocholine + (9Z,12Z,15Z)-Octadecatrienoic acid (R07860, EC 3.1.1.32). Catalysed by phospholipase A1/A2: hp2018_0480.
* ADP <=> ATP. ATP + NDP <=> ADP + Nucleoside triphosphate (R00331, EC 2.7.4.6). Catalysed by nucleoside-diphosphate kinase: ndk (hp2018_0205).
* S-Adenosylmethioninamine + Putrescine <=> Spermidine. S-Adenosylmethioninamine + Putrescine <=> 5'-Methylthioadenosine + Spermidine (R01920, EC 2.5.1.16). Catalysed by spermidine synthase: speE (hp2018_0816).
* sn-Glycerol 3-phosphate <=> Glycerone phosphate. sn-Glycerol 3-phosphate + NAD+ <=> Glycerone phosphate + NADH + H+ (R00842, EC 1.1.1.94). Catalysed by glycerol-3-phosphate dehydrogenase (NAD(P)+): gspA (hp2018_0947).
* sn-Glycerol 3-phosphate <=> Glycerone phosphate. sn-Glycerol 3-phosphate + NADP+ <=> Glycerone phosphate + NADPH + H+ (R00844, EC 1.1.1.94). Catalysed by glycerol-3-phosphate dehydrogenase (NAD(P)+): gspA.
* sn-Glycerol 3-phosphate <=> 1-Acyl-sn-glycerol 3-phosphate. Acyl phosphate + sn-Glycerol 3-phosphate <=> 1-Acyl-sn-glycerol 3-phosphate + Orthophosphate (R12241, EC 2.3.1.275). Catalysed by acyl phosphate:glycerol-3-phosphate acyltransferase: plsY (hp2018_1446).
* D-Ribulose 5-phosphate <=> D-Xylulose 5-phosphate (R01529, EC 5.1.3.1). Catalysed by ribulose-phosphate 3-epimerase: rpe (hp2018_1487).
* 2-Polyprenyl-6-methoxy-1,4-benzoquinone <=> 2-Polyprenyl-3-methyl-6-methoxy-1,4-benzoquinone. 2-Polyprenyl-6-methoxy-1,4-benzoquinone + S-Adenosyl-L-methionine <=> 2-Polyprenyl-3-methyl-6-methoxy-1,4-benzoquinone + S-Adenosyl-L-homocysteine (R08774). Catalysed by demethylmenaquinone methyltransferase / 2-methoxy-6-polyprenyl-1,4-benzoquinol methylase: ubiE.
* D-Fructose 1,6-bisphosphate <=> Glycerone phosphate + D-Glyceraldehyde 3-phosphate (R01068, EC 4.1.2.13). Catalysed by fructose-bisphosphate aldolase, class II: hp2018_0183.
* D-Glyceraldehyde 3-phosphate <=> Glycerone phosphate (R01015, EC 5.3.1.1). Catalysed by triosephosphate isomerase (TIM): tpiA (hp2018_0201).
* D-Glyceraldehyde 3-phosphate <=> 3-Phospho-D-glyceroyl phosphate. D-Glyceraldehyde 3-phosphate + Orthophosphate + NAD+ <=> 3-Phospho-D-glyceroyl phosphate + NADH + H+ (R01061, EC 1.2.1.12). Catalysed by glyceraldehyde 3-phosphate dehydrogenase (phosphorylating): hp2018_0906, hp2018_1309.
* D-Glyceraldehyde 3-phosphate + D-Fructose 6-phosphate <=> D-Erythrose 4-phosphate + D-Xylulose 5-phosphate. D-Fructose 6-phosphate + D-Glyceraldehyde 3-phosphate <=> D-Erythrose 4-phosphate + D-Xylulose 5-phosphate (R01067, EC 2.2.1.1). Catalysed by transketolase: tktA (hp2018_0365).
* D-Glyceraldehyde 3-phosphate + Sedoheptulose 7-phosphate <=> D-Xylulose 5-phosphate + D-Ribose 5-phosphate. Sedoheptulose 7-phosphate + D-Glyceraldehyde 3-phosphate <=> D-Ribose 5-phosphate + D-Xylulose 5-phosphate (R01641, EC 2.2.1.1). Catalysed by transketolase: tktA.
* D-Ribose 5-phosphate <=> 5-Phospho-alpha-D-ribose 1-diphosphate. ATP + D-Ribose 5-phosphate <=> AMP + 5-Phospho-alpha-D-ribose 1-diphosphate (R01049, EC 2.7.6.1). Catalysed by ribose-phosphate pyrophosphokinase: prsA (hp2018_0725).
* D-Ribose 5-phosphate <=> D-Ribulose 5-phosphate (R01056, EC 5.3.1.6). Catalysed by ribose 5-phosphate isomerase B: hp2018_0563.
* D-Glyceraldehyde 3-phosphate + Sedoheptulose 7-phosphate <=> D-Erythrose 4-phosphate + D-Fructose 6-phosphate. Sedoheptulose 7-phosphate + D-Glyceraldehyde 3-phosphate <=> D-Erythrose 4-phosphate + D-Fructose 6-phosphate (R08575, EC 2.2.1.2). Catalysed by transaldolase: tal (hp2018_1431).
* D-Fructose 6-phosphate <=> D-Fructose 1,6-bisphosphate. D-Fructose 1,6-bisphosphate + H2O <=> D-Fructose 6-phosphate + Orthophosphate (R00762, EC 3.1.3.11). Catalysed by fructose-1,6-bisphosphatase I: fbp (hp2018_1488).
* Indole <=> L-Tryptophan. L-Serine + Indole <=> L-Tryptophan + H2O (R00674, EC 4.2.1.20). Catalysed by tryptophan synthase alpha chain: trpA; tryptophan synthase beta chain: trpB.
* L-Arginine <=> Urea + L-Ornithine. L-Arginine + H2O <=> L-Ornithine + Urea (R00551, EC 3.5.3.1). Catalysed by arginase: rocF (hp2018_1474).
* L-Arginine <=> Agmatine. L-Arginine <=> Agmatine + CO2 (R00566, EC 4.1.1.19). Catalysed by arginine decarboxylase: speA (hp2018_0989).
* Agmatine <=> N-Carbamoylputrescine. Agmatine + H2O <=> N-Carbamoylputrescine + Ammonia (R01416, EC 3.5.3.12). Catalysed by agmatine deiminase: hp2018_0054.
* Agmatine <=> N1-[(S)-3-amino-3-carboxypropyl]agmatine. N1-[(S)-3-amino-3-carboxypropyl]agmatine + NADP+ + H2O <=> Agmatine + L-Aspartate 4-semialdehyde + NADPH + H+ (R13291, EC 1.5.1.55). Catalysed by carboxyaminopropylagmatine dehydrogenase: hp2018_1444.
* N1-[(S)-3-amino-3-carboxypropyl]agmatine <=> N1-(3-Aminopropyl)agmatine. N1-[(S)-3-amino-3-carboxypropyl]agmatine <=> N1-(3-Aminopropyl)agmatine + CO2 (R13284, EC 4.1.1.127). Catalysed by carboxyaminopropylagmatine decarboxylase: nspC (hp2018_0024).
* Prephenate <=> 3-(4-Hydroxyphenyl)pyruvate. Prephenate + NAD+ <=> 3-(4-Hydroxyphenyl)pyruvate + CO2 + NADH + H+ (R01728, EC 1.3.1.12). Catalysed by prephenate dehydrogenase: hp2018_1344.
* Isocitrate <=> Oxalosuccinate. Isocitrate + NADP+ <=> Oxalosuccinate + NADPH + H+ (R01899, EC 1.1.1.42). Catalysed by isocitrate dehydrogenase: icd (hp2018_0031).
* Oxalosuccinate <=> 2-Oxoglutarate. Oxalosuccinate <=> 2-Oxoglutarate + CO2 (R00268, EC 1.1.1.42). Catalysed by isocitrate dehydrogenase: icd.
* (S)-Malate <=> Oxaloacetate. (S)-Malate + Quinone <=> Oxaloacetate + Hydroquinone (R00361, EC 1.1.5.4). Catalysed by malate dehydrogenase (quinone): hp2018_0095.
* (S)-Malate <=> Fumarate. (S)-Malate <=> Fumarate + H2O (R01082, EC 4.2.1.2). Catalysed by fumarate hydratase, class II: fumC (hp2018_1289).
* D-Glucose 1-phosphate <=> alpha-D-Glucose 6-phosphate (R00959, EC 5.4.2.2). Catalysed by phosphomannomutase / phosphoglucomutase: hp2018_1238.
* alpha-D-Glucose 6-phosphate <=> beta-D-Glucose 6-phosphate (R02739, EC 5.3.1.9). Catalysed by glucose-6-phosphate isomerase: pgi (hp2018_1124).
* beta-D-Glucose 6-phosphate <=> D-Glucono-1,5-lactone 6-phosphate. beta-D-Glucose 6-phosphate + NADP+ <=> D-Glucono-1,5-lactone 6-phosphate + NADPH + H+ (R02736, EC 1.1.1.363, 1.1.1.49). Catalysed by glucose-6-phosphate 1-dehydrogenase: hp2018_1056.
* D-Glucono-1,5-lactone 6-phosphate <=> 6-Phospho-D-gluconate. D-Glucono-1,5-lactone 6-phosphate + H2O <=> 6-Phospho-D-gluconate (R02035, EC 3.1.1.31). Catalysed by 6-phosphogluconolactonase: hp2018_1057.
* beta-D-Glucose 6-phosphate <=> D-Glucono-1,5-lactone 6-phosphate. beta-D-Glucose 6-phosphate + NAD+ <=> D-Glucono-1,5-lactone 6-phosphate + NADH + H+ (R10907, EC 1.1.1.363). Catalysed by glucose-6-phosphate 1-dehydrogenase: hp2018_1056.
* alpha-D-Glucose 6-phosphate <=> beta-D-Fructose 6-phosphate (R02740, EC 5.3.1.9). Catalysed by glucose-6-phosphate isomerase: pgi.
* alpha-D-Glucose 6-phosphate <=> D-Fructose 6-phosphate (R13199, EC 5.3.1.9). Catalysed by glucose-6-phosphate isomerase: pgi.
* D-Glucose 1-phosphate <=> D-Glucose 6-phosphate (R08639, EC 5.4.2.2). Catalysed by phosphomannomutase / phosphoglucomutase: hp2018_1238.
* D-Glucose 6-phosphate <=> D-Glucose. ATP + D-Glucose <=> ADP + D-Glucose 6-phosphate (R00299, EC 2.7.1.2). Catalysed by glucokinase: hp2018_1058.
* D-Glucose 6-phosphate <=> D-Fructose 6-phosphate (R00771, EC 5.3.1.9). Catalysed by glucose-6-phosphate isomerase: pgi.
* Succinate <=> Fumarate. Quinone + Succinate <=> Hydroquinone + Fumarate (R02164, EC 1.3.5.1). Catalysed by succinate dehydrogenase flavoprotein subunit: hp2018_0199; succinate dehydrogenase iron-sulfur subunit: hp2018_0198; succinate dehydrogenase subunit C: frdC (hp2018_0200).
* Fe-coproporphyrin III <=> Coproporphyrin III. Fe-coproporphyrin III + 2 H+ <=> Coproporphyrin III + Fe2+ (R11329, EC 4.99.1.9). Catalysed by protoporphyrin/coproporphyrin ferrochelatase: hemH.
* Aminofructose 6-phosphate <=> Iminoerythrose 4-phosphate. Aminofructose 6-phosphate + D-Ribose 5-phosphate <=> Iminoerythrose 4-phosphate + Sedoheptulose 7-phosphate (R06590, EC 2.2.1.1). Catalysed by transketolase: tktA.
* AMP <=> ADP. ATP + AMP <=> 2 ADP (R00127, EC 2.7.4.3). Catalysed by adenylate kinase: adk (hp2018_0606).
* IMP <=> Xanthosine 5'-phosphate. IMP + NAD+ + H2O <=> Xanthosine 5'-phosphate + NADH + H+ (R01130, EC 1.1.1.205). Catalysed by IMP dehydrogenase: guaB (hp2018_0813).
* Xanthosine 5'-phosphate <=> Xanthine. Xanthosine 5'-phosphate + Diphosphate <=> Xanthine + 5-Phospho-alpha-D-ribose 1-diphosphate (R02142, EC 2.4.2.22). Catalysed by xanthine phosphoribosyltransferase: gpt (hp2018_0718).
* Xanthosine 5'-phosphate <=> Xanthosine. Xanthosine 5'-phosphate + H2O <=> Xanthosine + Orthophosphate (R02719, EC 3.1.3.5). Catalysed by 5'/3'-nucleotidase: surE (hp2018_0915).
* Xanthosine <=> Xanthine. Xanthosine + Orthophosphate <=> Xanthine + alpha-D-Ribose 1-phosphate (R02297, EC 2.4.2.1). Catalysed by purine-nucleoside phosphorylase: deoD (hp2018_1138).
* Ethanol <=> Acetaldehyde. Ethanol + NADP+ <=> Acetaldehyde + NADPH + H+ (R00746, EC 1.1.1.2). Catalysed by alcohol dehydrogenase (NADP+): hp2018_1059, hp2018_1476.
* L-Leucine <=> 4-Methyl-2-oxopentanoate. L-Leucine + 2-Oxoglutarate <=> 4-Methyl-2-oxopentanoate + L-Glutamate (R01090, EC 2.6.1.42). Catalysed by branched-chain amino acid aminotransferase: ilvE.
* beta-D-Glucose <=> beta-D-Glucose 6-phosphate. ATP + beta-D-Glucose <=> ADP + beta-D-Glucose 6-phosphate (R01600, EC 2.7.1.2). Catalysed by glucokinase: hp2018_1058.
* Apo-[acyl-carrier protein] <=> Acyl-carrier protein. CoA + Apo-[acyl-carrier protein] <=> Adenosine 3',5'-bisphosphate + Acyl-carrier protein (R01625, EC 2.7.8.7). Catalysed by holo-[acyl-carrier protein] synthase: acpS (hp2018_0790).
* alpha-D-Glucose <=> alpha-D-Glucose 6-phosphate. ATP + alpha-D-Glucose <=> ADP + alpha-D-Glucose 6-phosphate (R01786, EC 2.7.1.2). Catalysed by glucokinase: hp2018_1058.
* 5-Phosphoribosylamine <=> 5'-Phosphoribosylglycinamide. ATP + 5-Phosphoribosylamine + Glycine <=> ADP + Orthophosphate + 5'-Phosphoribosylglycinamide (R04144, EC 6.3.4.13). Catalysed by phosphoribosylamine---glycine ligase: hp2018_1178.
* 1-(5'-Phosphoribosyl)-5-amino-4-(N-succinocarboxamide)-imidazole <=> 1-(5'-Phosphoribosyl)-5-amino-4-imidazolecarboxamide. 1-(5'-Phosphoribosyl)-5-amino-4-(N-succinocarboxamide)-imidazole <=> Fumarate + 1-(5'-Phosphoribosyl)-5-amino-4-imidazolecarboxamide (R04559, EC 4.3.2.2). Catalysed by adenylosuccinate lyase: purB (hp2018_1068).
* 2-Octaprenyl-6-methoxy-1,4-benzoquinone <=> 2-Octaprenyl-3-methyl-6-methoxy-1,4-benzoquinone. 2-Octaprenyl-6-methoxy-1,4-benzoquinone + S-Adenosyl-L-methionine <=> 2-Octaprenyl-3-methyl-6-methoxy-1,4-benzoquinone + S-Adenosyl-L-homocysteine (R04990). Catalysed by demethylmenaquinone methyltransferase / 2-methoxy-6-polyprenyl-1,4-benzoquinol methylase: ubiE.
* UDP-glucose <=> D-Glucose 1-phosphate. UTP + D-Glucose 1-phosphate <=> Diphosphate + UDP-glucose (R00289, EC 2.7.7.9). Catalysed by UTP--glucose-1-phosphate uridylyltransferase: galU (hp2018_0637).

[Other genes on the map]
* plsX (hp2018_0208): Phosphate:acyl-ACP acyltransferase [K03621; EC 2.3.1.274]
* hp2018_0739: N-carbamoylputrescine amidase [K12251; EC 3.5.1.53]

The pathway described above: Biosynthesis of secondary metabolites - Helicobacter pylori 2018
KEGG pathway hpw01110

[Modules complete in this genome]
* Cysteine biosynthesis, serine => cysteine (M00021)
* Shikimate pathway, phosphoenolpyruvate + erythrose-4P => chorismate (M00022)
* Tryptophan biosynthesis, chorismate => tryptophan (M00023)
* Threonine biosynthesis, aspartate => homoserine => threonine (M00018)
* Heme biosynthesis, plants and bacteria, glutamate => heme (M00121)

[Related pathways]
* Glycolysis / Gluconeogenesis; Citrate cycle (TCA cycle); Pentose phosphate pathway; Ubiquinone and other terpenoid-quinone biosynthesis; Arginine biosynthesis; Purine metabolism; Alanine, aspartate and glutamate metabolism; Glycine, serine and threonine metabolism; Monobactam biosynthesis; Cysteine and methionine metabolism; Valine, leucine and isoleucine degradation; Valine, leucine and isoleucine biosynthesis; Lysine biosynthesis; Tryptophan metabolism; Phenylalanine, tyrosine and tryptophan biosynthesis; Novobiocin biosynthesis; Cyanoamino acid metabolism; Starch and sucrose metabolism; Streptomycin biosynthesis; Glycerophospholipid metabolism; alpha-Linolenic acid metabolism; Glyoxylate and dicarboxylate metabolism; Butanoate metabolism; Riboflavin metabolism; Pantothenate and CoA biosynthesis; Porphyrin metabolism; Terpenoid backbone biosynthesis; Biosynthesis of various plant secondary metabolites
